output_orthofinder_from_IAI1 (PaulineGHG/aucomana): tetrahydrofolate biosynthesis
Organism: an organism or community that the file does not name
3 reactions and 4 genes.

1. dihydrofolate reductase (DIHYDROFOLATEREDUCT-RXN)
   a 7,8-dihydrofolate + NADPH + H+ => a tetrahydrofolate + NADP+  (cytosol)
   Genes: (SF0045) or (SF1627)

2. 7,8-dihydropteroate synthase (H2PTEROATESYNTH-RXN)
   (7,8-dihydropterin-6-yl)methyl diphosphate + 4-aminobenzoate => 7,8-dihydropteroate + diphosphate  (cytosol)
   Genes: SF3217

3. bifunctional folylpolyglutamate synthase and dihydrofolate synthase (DIHYDROFOLATESYNTH-RXN)
   L-glutamate + ATP + 7,8-dihydropteroate => H+ + 7,8-dihydrofolate monoglutamate + phosphate + ADP  (cytosol)
   Genes: SF2391

Genes: SF0045, SF1627, SF2391, SF3217